Lipopolysaccharide biosynthesis in Klebsiella pneumoniae DMC0526
Subsystem of AGORA2 Klebsiella pneumoniae DMC0526, a genome-scale metabolic model of Klebsiella pneumoniae DMC0526, version 2.01. It holds 30 reactions and 32 genes.
Reactions are grouped by the subsystem they have in other AGORA2 strains.

1. 3-deoxy-D-manno-octulosonic-acid 8-phosphate synthease, reversible (KDOPSr), EC 2.5.1.55
   D-Arabinose 5-phosphate + Water + Phosphoenolpyruvate <-> 3-Deoxy-D-manno-octulosonate 8-phosphate + hydrogenphosphate  (cytoplasm)
   Genes: HK54_RS07790
   MetaNetX MNXR3176

2. 3-deoxy-manno-octulosonate-8-phosphatase (KDOPP), EC 3.1.3.45
   Water + 3-Deoxy-D-manno-octulosonate 8-phosphate -> 3-Deoxy-D-manno-2-octulosonate + hydrogenphosphate  (cytoplasm)
   Genes: WP_002918405.1 or HK54_RS04095
   MetaNetX MNXR3175

3. 3-deoxy-manno-octulosonate cytidylyltransferase (KDOCT2), EC 2.7.7.38
   CTP + 3-Deoxy-D-manno-2-octulosonate -> CMP-3-deoxy-D-manno-octulosonate + Diphosphate  (cytoplasm)
   Genes: WP_002898180.1 or HK54_RS10030 or WP_002889318.1 or HK54_RS23005
   MetaNetX MNXR69298

4. 3-deoxy-D-manno-octulosonic acid transferase (CDOSKT), EC 2.4.99.13
   CMP-3-deoxy-D-manno-octulosonate + KDO-lipid IV(A) <-> CMP + proton + KDO(2)-lipid IV(A)  (cytoplasm)
   MetaNetX MNXR3620

5. Endotoxin Synthesis (lauroyl transferase) (EDTXS1), EC 2.3.1.-
   Dodecanoyl-ACP (n-C12:0ACP) + KDO(2)-lipid IV(A) -> acyl carrier protein + KDO(2)-lipid IV(A) with laurate  (cytoplasm)
   Genes: HK54_RS19365 or HK54_RS15880 or HK54_RS01375 or HK54_RS00465 or WP_004150825.1 or WP_002892400.1
   MetaNetX MNXR37169

6. Endotoxin Synthesis (myristoyl transferase) (EDTXS2), EC 2.3.1.-
   KDO(2)-lipid IV(A) with laurate + Myristoyl-ACP (n-C14:0ACP) -> acyl carrier protein + KDO(2)-lipid (A)  (cytoplasm)
   Genes: WP_002911442.1
   MetaNetX MNXR26675

7. heptosyltransferase I (LPS core synthesis) (HEPT1), EC 2.4.1.-
   ADP-L-glycero-D-manno-heptose + KDO(2)-lipid (A) -> ADP + proton + heptosyl-kdo2-lipidA  (cytoplasm)
   Genes: HK54_RS05515
   MetaNetX MNXR2941

8. heptosyltransferase II (LPS core synthesis) (HEPT2), EC 2.4.1.-
   ADP-L-glycero-D-manno-heptose + heptosyl-kdo2-lipidA -> ADP + proton + heptosyl-heptosyl-kdo2-lipidA  (cytoplasm)
   Genes: HK54_RS05520
   MetaNetX MNXR2942

9. LPS heptose kinase I (LPS core synthesis) (HEPK1), EC 2.7.1.166
   ATP + heptosyl-heptosyl-kdo2-lipidA -> ADP + proton + phospho-heptosyl-heptosyl-kdo2-lipidA  (cytoplasm)
   MetaNetX MNXR69227

10. heptosyltransferase III (LPS core synthesis) (HEPT3), EC 2.4.1.-
   ADP-L-glycero-D-manno-heptose + phospho-heptosyl-heptosyl-kdo2-lipidA -> ADP + proton + heptosyl-phospho-heptosyl-heptosyl-kdo2-lipidA  (cytoplasm)
   Genes: HK54_RS05490
   MetaNetX MNXR83108

11. LPS heptose kinase II (LPS core synthesis) (HEPK2), EC 2.7.1.167
   ATP + heptosyl-phospho-heptosyl-heptosyl-kdo2-lipidA -> ADP + proton + phospho-heptosyl-phospho-heptosyl-heptosyl-kdo2-lipidA  (cytoplasm)
   MetaNetX MNXR69228

12. 3-deoxy-D-manno-octulosonic acid transferase III (LPS core biosynthesis) (MOAT3C), EC 2.4.99.12
   CMP-3-deoxy-D-manno-octulosonate + phospho-heptosyl-phospho-heptosyl-heptosyl-kdo2-lipidA -> CMP + proton + kdo-phospho-heptosyl-phospho-heptosyl-heptosyl-kdo2-lipidA  (cytoplasm)
   Genes: HK54_RS05510
   MetaNetX MNXR69478

13. rhamnosyltransferase I (LPS core biosynthesis) (RHAT1), EC 2.4.1.-
   dTDP-L-rhamnose + kdo-phospho-heptosyl-phospho-heptosyl-heptosyl-kdo2-lipidA -> dTDP + proton + inner core oligosaccharide lipid A (E coli)  (cytoplasm)
   MetaNetX MNXR94267

14. glucosyltransferase I (LPS core synthesis) (GLCTR1), EC 2.4.1.-
   inner core oligosaccharide lipid A (E coli) + UDPglucose -> glucosyl-inner core oligosaccharide lipid A + proton + UDP  (cytoplasm)
   Genes: HK54_RS05485
   MetaNetX MNXR94192

15. galactosyltransferase I (LPS core synthesis) (GALT1), EC 2.4.1.-
   glucosyl-inner core oligosaccharide lipid A + UDPglucose -> galactosyl-glucosyl-inner core oligosaccharide lipid A + proton + UDP  (cytoplasm)
   MetaNetX MNXR69104

16. glucosyltransferase II (LPS core synthesis) (GLCTR2), EC 2.4.1.-
   galactosyl-glucosyl-inner core oligosaccharide lipid A + UDPglucose -> glucosyl-galactosyl-glucosyl-inner core oligosaccharide lipid A + proton + UDP  (cytoplasm)
   MetaNetX MNXR69158

17. glucosyltransferase III (LPS core synthesis) (GLCTR3), EC 2.4.1.-
   glucosyl-galactosyl-glucosyl-inner core oligosaccharide lipid A + UDPglucose -> glucosyl-glucosyl-galactosyl-glucosyl-inner core oligosaccharide lipid A + proton + UDP  (cytoplasm)
   MetaNetX MNXR69159

18. heptosyltransferase IV (LPS core synthesis) (HEPT4), EC 2.4.1.56
   ADP-L-glycero-D-manno-heptose + glucosyl-glucosyl-galactosyl-glucosyl-inner core oligosaccharide lipid A -> ADP + core oligosaccharide lipid A + proton  (cytoplasm)
   MetaNetX MNXR83109

19. 3-deoxy-D-manno-octulosonic acid transferase (MOAT), EC 2.4.99.12
   CMP-3-deoxy-D-manno-octulosonate + 2,3,23-Tetrakis(beta-hydroxymyristoyl)-D-glucosaminyl-1,6-beta-D-glucosamine 1,4-bisphosphate -> CMP + proton + KDO-lipid IV(A)  (cytoplasm)
   MetaNetX MNXR3619

20. sedoheptulose 7-phosphate isomerase (reversible) (S7PIr), EC 5.3.1.-
   Sedoheptulose 7-phosphate <-> D-Glycero-D-manno-heptose 7-phosphate  (cytoplasm)
   MetaNetX MNXR19002

21. D-glycero-D-manno-heptose 7-phosphate kinase (GMHEPK), EC 2.7.1.167, 2.7.7.70
   ATP + D-Glycero-D-manno-heptose 7-phosphate -> ADP + D-Glycero-D-manno-heptose 1,7-bisphosphate + proton  (cytoplasm)
   MetaNetX MNXR58824

22. D-glycero-D-manno-heptose 1,7-bisphosphate phosphatase (GMHEPPA), EC 3.1.3.82, 3.1.3.83
   D-Glycero-D-manno-heptose 1,7-bisphosphate + Water -> D-Glycero-D-manno-heptose 1-phosphate + hydrogenphosphate  (cytoplasm)
   Genes: HK54_RS10260 or WP_002911505.1
   MetaNetX MNXR2786

23. D-glycero-D-manno-hepose 1-phosphate adenyltransferase (GMHEPAT), EC 2.7.1.167, 2.7.7.70
   ATP + D-Glycero-D-manno-heptose 1-phosphate + proton -> ADP-D-glycero-D-manno-heptose + Diphosphate  (cytoplasm)
   MetaNetX MNXR74523

24. ADP-D-glycero-D-manno-heptose epimerase (AGMHE), EC 5.1.3.20
   ADP-D-glycero-D-manno-heptose -> ADP-L-glycero-D-manno-heptose  (cytoplasm)
   Genes: HK54_RS05525
   MetaNetX MNXR74422

25. dTDP-4-dehydrorhamnose reductase, reversible (TDPDRRr), EC 1.1.1.133
   dTDP-4-dehydro-6-deoxy-L-mannose(2-) + proton + Nicotinamide adenine dinucleotide phosphate - reduced <-> dTDP-L-rhamnose + Nicotinamide adenine dinucleotide phosphate  (cytoplasm)
   Genes: HK54_RS24395 or HK54_RS24395
   MetaNetX MNXR69950

26. UDP-3-O-acetylglucosamine deacetylase (UHGADA), EC 3.5.1.108
   Water + UDP-3-O-(3-hydroxytetradecanoyl)-N-acetylglucosamine -> Acetate + UDP-3-O-(3-hydroxytetradecanoyl)-D-glucosamine  (cytoplasm)
   Genes: HK54_RS0127240 or WP_002888632.1
   MetaNetX MNXR56025

27. UDP-3-O-(3-hydroxymyristoyl)glucosamine acyltransferase (U23GAAT), EC 2.3.1.191
   (R)-3-Hydroxytetradecanoyl-[acyl-carrier protein] + UDP-3-O-(3-hydroxytetradecanoyl)-D-glucosamine -> acyl carrier protein + proton + UDP-2,3-bis(3-hydroxytetradecanoyl)glucosamine  (cytoplasm)
   Genes: HK54_RS23025
   MetaNetX MNXR38093

28. Lipid A disaccaride synthase (LPADSS), EC 2.4.1.182
   2,3-Bis(3-hydroxytetradecanoyl)-beta-D-glucosaminyl 1-phosphate + UDP-2,3-bis(3-hydroxytetradecanoyl)glucosamine -> proton + Lipid A Disaccharide + UDP  (cytoplasm)
   Genes: WP_002889374.1 or HK54_RS23040
   MetaNetX MNXR55674

29. Tetraacyldisaccharide 4kinase (TDSK), EC 2.7.1.130
   ATP + Lipid A Disaccharide -> ADP + proton + 2,3,23-Tetrakis(beta-hydroxymyristoyl)-D-glucosaminyl-1,6-beta-D-glucosamine 1,4-bisphosphate  (cytoplasm)
   Genes: HK54_RS10045 or WP_002898174.1
   MetaNetX MNXR5010

30. UDP-sugar hydrolase (USHD), EC 3.6.1.45
   Water + UDP-2,3-bis(3-hydroxytetradecanoyl)glucosamine -> 2 proton + 2,3-Bis(3-hydroxytetradecanoyl)-beta-D-glucosaminyl 1-phosphate + UMP  (cytoplasm)
   Genes: HK54_RS15795 or WP_004151320.1
   MetaNetX MNXR5314

Genes: HK54_RS05525, HK54_RS19365, HK54_RS15880, HK54_RS01375, HK54_RS00465, WP_004150825.1, WP_002892400.1, WP_002911442.1, HK54_RS05485, HK54_RS10260, WP_002911505.1, HK54_RS05515, HK54_RS05520, HK54_RS05490, WP_002898180.1, HK54_RS10030, WP_002889318.1, HK54_RS23005, WP_002918405.1, HK54_RS04095, HK54_RS07790, WP_002889374.1, HK54_RS23040, HK54_RS05510, HK54_RS24395, HK54_RS10045, WP_002898174.1, HK54_RS23025, HK54_RS0127240, WP_002888632.1, HK54_RS15795, WP_004151320.1